Organism: Mus musculus
Category: Metabolic

Description:
A triglyceride (TG, triacylglycerol, TAG, or triacylglyceride) is an ester derived from glycerol and three fatty acids. Triglycerides are the main constituents of body fat in humans and other animals, as well as vegetable fat. They are also present in the blood to enable the bidirectional transference of adipose fat and blood glucose from the liver, and are a major component of human skin oils (Wikipedia). De novo biosynthesis of triglycerides is also known as the phosphatidic acid pathway, and it is mainly associated with the liver and adipose tissue. All membrane-localized enzymes are coloured dark green in the image. First, dihydroxyacetone phosphate (or glycerone phosphate) from glycolysis is used by the cytosolic enzyme glycerol-3-phosphate dehydrogenase [NAD(+)] to synthesize sn-glycerol 3-phosphate. Second, the mitochondrial outer membrane enzyme glycerol-3-phosphate acyltransferase esterifies an acyl-group to the sn-1 position of sn-glycerol 3-phosphate to form 1-acyl-sn-glycerol 3-phosphate (lysophosphatidic acid or LPA). The next three steps are localized to the endoplasmic reticulum membrane. The enzyme 1-acyl-sn-glycerol-3-phosphate acyltransferase converts LPA into phosphatidic acid (1,2-diacyl-sn-glycerol 3-phosphate) by esterifying an acyl-group to the sn-2 position of the glycerol backbone. Next, magnesium-dependent phosphatidate phosphatase catalyzes the conversion of phosphatidic acid into diacylglycerol. Last, the enzyme diacylglycerol O-acyltransferase synthesizes triacylglycerol from diacylglycerol and a fatty acyl-CoA.

Reactions and transport:
1. NADH + Dihydroxyacetone phosphate + Hydrogen Ion => NAD + Glycerol 3-phosphate; enzyme: Glycerol-3-phosphate dehydrogenase [NAD(+)], cytoplasmic (Gpd1)
2. Heneicosanoyl-CoA + Glycerol 3-phosphate => Coenzyme A + LPA(21:0/0:0); enzyme: Glycerol-3-phosphate acyltransferase 1, mitochondrial (Gpam)
3. Transport: LPA(21:0/0:0) [Mitochondrial Outer Membrane] => LPA(21:0/0:0) [Endoplasmic Reticulum Membrane]
4. LPA(21:0/0:0) + Isotridecanoyl-CoA => Coenzyme A + PA(21:0/i-13:0); enzyme: 1-acyl-sn-glycerol-3-phosphate acyltransferase beta (Agpat2)
5. PA(21:0/i-13:0) + Water => Phosphate + DG(21:0/i-13:0/0:0); enzyme: Phosphatidate phosphatase LPIN1 (Lpin1)
6. Isoheneicosanoyl-CoA + DG(21:0/i-13:0/0:0) => Coenzyme A + TG(21:0/i-13:0/i-21:0); enzyme: Diacylglycerol O-acyltransferase 1 (Dgat1)

Linked pathways:
Glycolysis via Dihydroxyacetone phosphate

Proteins:
Diacylglycerol O-acyltransferase 1 (Dgat1, Q9Z2A7); Glycerol-3-phosphate acyltransferase 1, mitochondrial (Gpam, Q61586); Phosphatidate phosphatase LPIN1 (Lpin1, Q91ZP3); 1-acyl-sn-glycerol-3-phosphate acyltransferase beta (Agpat2, Q8K3K7); Glycerol-3-phosphate dehydrogenase [NAD(+)], cytoplasmic (Gpd1, P13707)

Metabolites:
Coenzyme A; DG(21:0/i-13:0/0:0); Dihydroxyacetone phosphate; Glycerol 3-phosphate; Heneicosanoyl-CoA; Hydrogen Ion; Isoheneicosanoyl-CoA; Isotridecanoyl-CoA; LPA(21:0/0:0); NAD; NADH; PA(21:0/i-13:0); Phosphate; TG(21:0/i-13:0/i-21:0); Water

Pathway: De Novo Triacylglycerol Biosynthesis TG(21:0/i-13:0/i-21:0) (SMP0102390, PW103430)